Base excision repair - Enterobacter cloacae subsp. cloacae ATCC 13047
KEGG pathway enc03410
Organism: Enterobacter cloacae subsp. cloacae ATCC 13047 (Prokaryotes > Bacteria > Enterobacteria > Enterobacter)
Derived from the reference map by orthology, which does not show that the pathway is active here.
Class: Genetic Information Processing > Replication and repair

[Genes]
- ECL_02312: endonuclease III [K10773; EC 3.2.2.-, 4.2.99.18]
- ECL_03916: uracil-DNA-glycosylase [K03648; EC 3.2.2.27]
- ECL_04288: adenine DNA glycosylase [K03575; EC 3.2.2.31]
- ECL_00126: formamidopyrimidine-DNA glycosylase [K10563; EC 3.2.2.23, 4.2.99.18]
- ECL_03013: endonuclease VIII [K05522; EC 3.2.2.-, 4.2.99.18]
- ECL_03391: 3-methyl-adenine DNA glycosylase II [K01247; EC 3.2.2.21]
- ECL_00224: 3-methyl-adenine DNA glycosylase I [K01246; EC 3.2.2.20]
- ECL_04400: G/U mismatch-specific DNA glycosylase [K03649; EC 3.2.2.28]
- ECL_02450: exonuclease III [K01142; EC 3.1.11.2]
- ECL_03469: endonuclease IV [K01151; EC 3.1.21.2]
- ECL_05119: DNA polymerase I [K02335; EC 2.7.7.7]
- ECL_04218: ssDNA exonuclease RecJ [K07462; EC 3.1.-.-]
- ligB (ECL_00115): NAD-dependent DNA ligase [K01972; EC 6.5.1.2]
- ECL_03741: NAD-dependent DNA ligase LigA [K01972; EC 6.5.1.2]
